RBC-GEM (akey7/blood-storage-in-silico): Glycerophospholipid metabolism
Organism: an organism or community that the file does not name
37 reactions and 28 genes.

1. Choline phosphate phosphatase (CHLP), EC 3.1.3.75
   Phosphocholine + H2O → Choline + Orthophosphate  (cytosol)
   Genes: PHOP1
   Rhea 10492.0; KEGG R06871; MetaNetX MNXR96686

2. Choline phosphate cytididyltransferase (CHLPCTD), EC 2.7.7.15
   Phosphocholine + CTP + H+ → CDP-choline + Diphosphate  (cytosol)
   Genes: PCY1B or PCY1A
   Rhea 18997.0; KEGG R01890; MetaNetX MNXR96686

3. Ethanolamine phosphate phosphatase (ETHP), EC 3.1.3.75
   ethanolamine-phosphate + H2O → Ethanolamine + Orthophosphate  (cytosol)
   Genes: PHOP1
   Rhea 16089.0; KEGG R06870; MetaNetX MNXR97976

4. Phosphoethanolamine cytidyltransferase (PETHCT), EC 2.7.7.14
   CTP + ethanolamine-phosphate + H+ → CDP-ethanolamine + Diphosphate  (cytosol)
   Genes: PCY2
   Rhea 24592.0; KEGG R02038; MetaNetX MNXR102498

5. Acetylcholinesterase (ACHEe), EC 3.1.1.7, 3.1.1.8
   Acetylcholine + H2O → Acetate + Choline + H+  (extracellular space)
   Genes: ACES
   Rhea 17561.0; KEGG R01026; MetaNetX MNXR95261

6. Choline phosphate phosphatase (CHLPe)
   Phosphocholine + H2O → Choline + Orthophosphate  (extracellular space)
   Genes: PHOP1

7. Ethanolamine phosphate phosphatase (ETHPe)
   ethanolamine-phosphate + H2O → Ethanolamine + Orthophosphate  (extracellular space)
   Genes: PHOP1 or PPBT
   Note: Spontaneous according to KEGG

8. N-acyl-sn-glycero-3-phosphoethanolamine (LNAPE) lysophospholipase D (GPDDA6)
   N-acyl-sn-glycero-3-phosphoethanolamine + H2O → Glycerol 3-phosphate + H+ + N-acylethanolamine  (cytosol)
   Genes: GDE1 or GDPD1

9. N-acyl-lysophosphatidylethanolamine (LNAPE) lysophospholipase D (LNAPELPLD)
   H2O + LNAE → H+ + LPA + N-acylethanolamine  (cytosol)
   Genes: GDPD1

10. Phosphatidylinositol (PI) phospholipase A2 (PIPLA2)
   H2O + PI → FA + H+ + LPI  (cytosol)
   Genes: ABHGA

11. Lysophosphatidylinositol (LPI) O-acyltransferase (CoA) (LPIAT)
   CoA + LPI → CoA + PI  (cytosol)
   Genes: PLCC

12. Lysophosphatidylinositol (LPI) lysophospholipase B2 (LPILPLB)
   H2O + LPI → FA + Glycerophosphoinositol + H+  (cytosol)
   Genes: LYPA1

13. Glycerophosphodiester phosphodiesterase (glycerophosphoinositol) (GPDDA5), EC 3.1.4.44
   Glycerophosphoinositol + H2O → Glycerol 3-phosphate + H+ + inositol  (cytosol)
   Genes: GDE1
   Rhea 16501.0; KEGG R01193; MetaNetX MNXR100414

14. Phosphatidylinositol (PI) synthase (CDIPT)
   CDP-diacylglycerol (CDP-DG) + inositol ⇌ CMP + H+ + PI  (cytosol)
   Genes: CDIPT
   MetaNetX MNXR96527

15. Glycerophosphodiester phosphodiesterase (Glycerophosphocholine) (GPDDA1), EC 3.1.4.2
   Glycerophosphocholine + H2O → Choline + Glycerol 3-phosphate + H+  (cytosol)
   Genes: GPCP1
   Rhea 16061.0; KEGG R01030

16. Phosphatidate (PA) cytidyltransferase (CDS), EC 2.7.7.41
   CTP + H+ + PA → CDP-diacylglycerol (CDP-DG) + Diphosphate  (cytosol)
   Genes: CDS2
   Rhea 16229.0; KEGG R01799; MetaNetX MNXR96563

17. Lysophosphatidylcholine (LPC) lysophospholipase B2 (LPCLPLB)
   H2O + LPC → FA + Glycerophosphocholine + H+  (cytosol)
   Genes: LYPA2 or PA24B or PLPL6 or LYPA1

18. Phosphatidylcholine (PC) phospholipase A2 (PCPLA2)
   H2O + PC → FA + H+ + LPC  (cytosol)
   Genes: PRDX6 or PA24B or ABHGA or PA24A

19. Lysophosphatidylcholine (LPC) O-acyltransferase (CoA) (LPCAT)
   CoA + LPC → CoA + PC  (cytosol)
   Genes: PRDX6 or PLCC or MBOA5 or PCAT1

20. Phosphatidylcholine (PC):ethanol transphosphatidylation (PCETHTP)
   ethanol + PC → Choline + PEth  (cytosol)
   Genes: PLD1

21. Phosphatidylcholine (PC) phospholipase D (PCPLD)
   H2O + PC → Choline + H+ + PA  (cytosol)
   Genes: PLD1

22. Lysophosphatidylcholine (LPC) lysophospholipase D (LPCLPLD)
   H2O + LPC → Choline + H+ + LPA  (cytosol)
   Genes: GDPD1

23. Glycerophosphodiester phosphodiesterase (glycerophosphoethanolamine) (GPDDA2), EC 3.1.4.2
   Glycerophosphoethanolamine + H2O → Ethanolamine + Glycerol 3-phosphate + H+  (cytosol)
   Genes: GDE1 or GPCP1
   Rhea 29319.0; KEGG R01470; MetaNetX MNXR100411

24. Glycerophosphodiester phosphodiesterase (glycerophosphoinositol) (GPDDA3), EC 3.1.4.46
   Glycerophosphoserine + H2O → Glycerol 3-phosphate + H+ + L-serine  (cytosol)
   Genes: GDE1

25. Lysophosphatidylethanolamine (LPE) O-acyltransferase (CoA) (LPEAT)
   CoA + LPE → CoA + PE  (cytosol)
   Genes: MBOA2 or MBOA5

26. Phosphatidylethanolamine (PE) N-methyltransferase (PENMT1)
   S-Adenosyl-L-methionine + PE → S-Adenosyl-L-homocysteine + H+ + PE-NMe  (cytosol)
   Genes: PEMT

27. Phosphatidyl-(N-methyl)-ethanolamine (PE-NMe) N-methyltransferase (PENMT2)
   S-Adenosyl-L-methionine + PE-NMe → S-Adenosyl-L-homocysteine + H+ + PE-NMe2  (cytosol)
   Genes: PEMT

28. Phosphatidyl-(N-dimethyl)-ethanolamine (PE-NMe2) N-methyltransferase (PENMT3)
   S-Adenosyl-L-methionine + PE-NMe2 → S-Adenosyl-L-homocysteine + H+ + PC  (cytosol)
   Genes: PEMT

29. Phosphatidylethanolamine (PE) phospholipase A2 (PEPLA2)
   H2O + PE → FA + H+ + LPE  (cytosol)
   Genes: PA24B or ABHGA or PA24A

30. Lysophosphatidylethanolamine (LPE) lysophospholipase B2 (LPELPLB)
   H2O + LPE → FA + Glycerophosphoethanolamine + H+  (cytosol)
   Genes: PA24B or LYPA1

31. Lysophosphatidylethanolamine (LPE) lysophospholipase D (LPELPLD)
   H2O + LPE → Ethanolamine + H+ + LPA  (cytosol)
   Genes: GDPD1

32. Lysophosphatidylserine (LPS) O-acyltransferase (CoA) (LPSAT)
   CoA + LPS → CoA + PS  (cytosol)
   Genes: PLCC or MBOA5

33. Phosphatidylserine (PS) decarboxylase (PSDC)
   H+ + PS → CO2 + PE  (cytosol)
   Genes: PISD

34. Phosphatidylserine (PS) phospholipase A2 (PSPLA2)
   H2O + PS → FA + H+ + LPS  (cytosol)
   Genes: PA24B or ABHGA or PA24A

35. Lysophosphatidylserine (LPS) lysophospholipase B2 (LPSLPLB)
   H2O + LPS → FA + Glycerophosphoserine + H+  (cytosol)
   Genes: LYPA2 or LYPA1

36. 1-Alkyl-2-acetyl-sn-glycero-3-phosphocholine (PC O) acetohydrolase (PAFH), EC 3.1.1.47
   H2O + 1-O-alkyl-2-acetyl-sn-glycero-3-phosphocholine → Acetate + H+ + LPC O-  (cytosol)
   Genes: (LIS1 and PA1B3) or (LIS1 and PA1B2 and PA1B3) or (LIS1 and PA1B2)
   Rhea 17777.0; KEGG R04452; MetaNetX MNXR102323

37. Lysoplas:Acetyl-CoA (LPC O) 2-O-acetyltransferase (PAFS)
   acetyl-CoA + LPC O- → CoA + 1-O-alkyl-2-acetyl-sn-glycero-3-phosphocholine  (cytosol)
   Genes: MBOA5 or PCAT1
   Rhea 18461.0; KEGG R03437; MetaNetX MNXR102325

Genes: PHOP1, PCY1B, PCY1A, GPCP1, PCY2, CDIPT, CDS2, LYPA2, PA24B, PLPL6, LYPA1, PRDX6, ABHGA, PA24A, ACES, PPBT, GDE1, GDPD1, PLCC, MBOA5, PCAT1, MBOA2, LIS1, PA1B3, PA1B2, PLD1, PEMT, PISD